One subsystem of output_orthofinder_from_HS (PaulineGHG/aucomana), a genome-scale metabolic model of an organism or community that the file does not name: 4 reactions and 8 genes.

1. alanine racemase
   L-alanine ⇌ D-alanine  (cytosol)
   Genes: (SF1179) or (SF4152)

2. aspartate transaminase
   L-aspartate + 2-oxoglutarate ⇌ oxaloacetate + L-glutamate  (cytosol)
   Genes: SF0925

3. malate dehydrogenase (oxaloacetate-decarboxylating)
   (S)-malate + NAD+ ⇌ oxaloacetate + NADH + H+  (cytosol)
   Genes: (SF3276) or (SF0751) or (SF1746)

4. pyruvate kinase I
   H+ + phosphoenolpyruvate + ADP → pyruvate + ATP  (cytosol)
   Genes: (SF1864) or (SF1705)

Genes: SF1179, SF4152, SF0925, SF3276, SF0751, SF1746, SF1864, SF1705

Subsystem: anaerobic energy metabolism (invertebrates, cytosol)